Organism: Homo sapiens

## Associated metabolites
PA(18:1(11Z)/20:4(5Z,8Z,11Z,13E)+=O(15)); PA(18:1(11Z)/20:4(5Z,8Z,11Z,13E)-OH(15S)); PA(18:1(11Z)/20:4(5Z,8Z,11Z,14Z)); PA(18:1(11Z)/20:4(5Z,8Z,11Z,14Z)-OH(16R)); PA(18:1(11Z)/20:4(5Z,8Z,11Z,14Z)-OH(17)); PA(18:1(11Z)/20:4(5Z,8Z,11Z,14Z)-OH(18R)); PA(18:1(11Z)/20:4(5Z,8Z,11Z,14Z)-OH(19S)); PA(18:1(11Z)/20:4(5Z,8Z,11Z,14Z)-OH(20)); PA(18:1(11Z)/20:4(6E,8Z,11Z,13E)-2OH(5S,15S)); PA(18:1(11Z)/20:4(6E,8Z,11Z,14Z)+=O(5)); PA(18:1(11Z)/20:4(6E,8Z,11Z,14Z)-OH(5S)); PA(18:1(11Z)/20:4(6Z,8E,10E,14Z)-2OH(5S,12R)); PA(18:1(11Z)/20:4(7E,9E,11Z,13E)-3OH(5S,6R,15S)); PA(18:1(11Z)/20:4(8Z,11Z,14Z,17Z)); PA(18:1(11Z)/20:4(8Z,11Z,14Z,17Z)-2OH(5S,6R)); PA(18:1(11Z)/20:5(5Z,8Z,10E,14Z,17Z)-OH(12)); PA(18:1(11Z)/20:5(5Z,8Z,11Z,14Z,16E)-OH(18)); PA(18:1(11Z)/20:5(5Z,8Z,11Z,14Z,16E)-OH(18R)); PA(18:1(11Z)/20:5(5Z,8Z,11Z,14Z,17Z)); PA(18:1(11Z)/20:5(6E,8Z,11Z,14Z,17Z)-OH(5)); PA(18:1(11Z)/20:5(7Z,9Z,11E,13E,17Z)-3OH(5,6,15)); PA(18:1(11Z)/22:0); PA(18:1(11Z)/22:1(13Z)); PA(18:1(11Z)/22:2(13Z,16Z)); PA(18:1(11Z)/22:4(7Z,10Z,13Z,16Z)); PA(18:1(11Z)/22:5(4Z,7Z,10Z,13Z,16Z)); PA(18:1(11Z)/22:5(4Z,7Z,10Z,13Z,19Z)-O(16,17)); PA(18:1(11Z)/22:5(7Z,10Z,13Z,16Z,19Z)); PA(18:1(11Z)/22:6(4Z,7Z,10Z,12E,16Z,19Z)-OH(14)); PA(18:1(11Z)/22:6(4Z,7Z,10Z,13E,15E,19Z)-OH(17)); PA(18:1(11Z)/22:6(4Z,7Z,10Z,13Z,16Z,19Z)); PA(18:1(11Z)/22:6(4Z,7Z,11E,13Z,15E,19Z)-2OH(10S,17)); PA(18:1(11Z)/22:6(4Z,8Z,10Z,13Z,16Z,19Z)-OH(7)); PA(18:1(11Z)/22:6(5Z,7Z,10Z,13Z,16Z,19Z)-OH(4)); PA(18:1(11Z)/22:6(5Z,8E,10Z,13Z,15E,19Z)-2OH(7S, 17S)); PA(18:1(11Z)/24:0); PA(18:1(11Z)/24:1(15Z)); PA(18:1(11Z)/5-iso PGF2VI); PA(18:1(11Z)/6 keto-PGF1alpha); PA(18:1(11Z)/LTE4); PA(18:1(11Z)/PGD1); PA(18:1(11Z)/PGD2); PA(18:1(11Z)/PGE1); PA(18:1(11Z)/PGE2); PA(18:1(11Z)/PGF1alpha); PA(18:1(11Z)/PGF2alpha); PA(18:1(11Z)/PGJ2); PA(18:1(11Z)/TXB2); PA(18:1(12Z)-2OH(9,10)/10:0); PA(18:1(12Z)-2OH(9,10)/12:0); PA(18:1(12Z)-2OH(9,10)/13:0); PA(18:1(12Z)-2OH(9,10)/14:0); PA(18:1(12Z)-2OH(9,10)/14:1(9Z)); PA(18:1(12Z)-2OH(9,10)/15:0); PA(18:1(12Z)-2OH(9,10)/16:0); PA(18:1(12Z)-2OH(9,10)/16:1(9Z)); PA(18:1(12Z)-2OH(9,10)/17:0); PA(18:1(12Z)-2OH(9,10)/18:0); PA(18:1(12Z)-2OH(9,10)/18:1(11Z)); PA(18:1(12Z)-2OH(9,10)/18:1(9Z)); PA(18:1(12Z)-2OH(9,10)/18:2(9Z,11Z)); PA(18:1(12Z)-2OH(9,10)/18:2(9Z,12Z)); PA(18:1(12Z)-2OH(9,10)/18:3(6Z,9Z,12Z)); PA(18:1(12Z)-2OH(9,10)/18:3(9Z,12Z,15Z)); PA(18:1(12Z)-2OH(9,10)/18:4(6Z,9Z,12Z,15Z)); PA(18:1(12Z)-2OH(9,10)/19:0); PA(18:1(12Z)-2OH(9,10)/19:2(10Z,13Z)); PA(18:1(12Z)-2OH(9,10)/20:0); PA(18:1(12Z)-2OH(9,10)/20:1(11Z)); PA(18:1(12Z)-2OH(9,10)/20:2(11Z,14Z)); PA(18:1(12Z)-2OH(9,10)/20:3(5Z,8Z,11Z)); PA(18:1(12Z)-2OH(9,10)/20:3(8Z,11Z,14Z)); PA(18:1(12Z)-2OH(9,10)/20:4(5Z,8Z,11Z,14Z)); PA(18:1(12Z)-2OH(9,10)/20:4(8Z,11Z,14Z,17Z)); PA(18:1(12Z)-2OH(9,10)/20:5(5Z,8Z,11Z,14Z,17Z)); PA(18:1(12Z)-2OH(9,10)/21:0); PA(18:1(12Z)-2OH(9,10)/22:0); PA(18:1(12Z)-2OH(9,10)/22:1(13Z)); PA(18:1(12Z)-2OH(9,10)/22:2(13Z,16Z)); PA(18:1(12Z)-2OH(9,10)/22:4(7Z,10Z,13Z,16Z)); PA(18:1(12Z)-2OH(9,10)/22:5(4Z,7Z,10Z,13Z,16Z)); PA(18:1(12Z)-2OH(9,10)/22:5(7Z,10Z,13Z,16Z,19Z)); PA(18:1(12Z)-2OH(9,10)/22:6(4Z,7Z,10Z,13Z,16Z,19Z)); PA(18:1(12Z)-2OH(9,10)/24:0); PA(18:1(12Z)-2OH(9,10)/24:1(15Z)); PA(18:1(12Z)-2OH(9,10)/2:0); PA(18:1(12Z)-2OH(9,10)/8:0); PA(18:1(12Z)-2OH(9,10)/a-13:0); PA(18:1(12Z)-2OH(9,10)/a-15:0); PA(18:1(12Z)-2OH(9,10)/a-17:0); PA(18:1(12Z)-2OH(9,10)/a-21:0); PA(18:1(12Z)-2OH(9,10)/a-25:0); PA(18:1(12Z)-2OH(9,10)/i-12:0); PA(18:1(12Z)-2OH(9,10)/i-13:0); PA(18:1(12Z)-2OH(9,10)/i-14:0); PA(18:1(12Z)-2OH(9,10)/i-15:0); PA(18:1(12Z)-2OH(9,10)/i-16:0); PA(18:1(12Z)-2OH(9,10)/i-17:0); PA(18:1(12Z)-2OH(9,10)/i-18:0); PA(18:1(12Z)-2OH(9,10)/i-19:0); PA(18:1(12Z)-2OH(9,10)/i-20:0); PA(18:1(12Z)-2OH(9,10)/i-21:0); PA(18:1(12Z)-2OH(9,10)/i-22:0); PA(18:1(12Z)-2OH(9,10)/i-24:0); PA(18:1(12Z)-2OH(9,10)/P-16:0); PA(18:1(12Z)-O(9S,10R)/10:0); PA(18:1(12Z)-O(9S,10R)/12:0); PA(18:1(12Z)-O(9S,10R)/13:0); PA(18:1(12Z)-O(9S,10R)/14:0); PA(18:1(12Z)-O(9S,10R)/14:1(9Z)); PA(18:1(12Z)-O(9S,10R)/15:0); PA(18:1(12Z)-O(9S,10R)/16:0); PA(18:1(12Z)-O(9S,10R)/16:1(9Z)); PA(18:1(12Z)-O(9S,10R)/17:0); PA(18:1(12Z)-O(9S,10R)/18:0); PA(18:1(12Z)-O(9S,10R)/18:1(11Z)); PA(18:1(12Z)-O(9S,10R)/18:1(9Z)); PA(18:1(12Z)-O(9S,10R)/18:2(9Z,11Z)); PA(18:1(12Z)-O(9S,10R)/18:2(9Z,12Z)); PA(18:1(12Z)-O(9S,10R)/18:3(6Z,9Z,12Z)); PA(18:1(12Z)-O(9S,10R)/18:3(9Z,12Z,15Z)); PA(18:1(12Z)-O(9S,10R)/18:4(6Z,9Z,12Z,15Z)); PA(18:1(12Z)-O(9S,10R)/19:0); PA(18:1(12Z)-O(9S,10R)/19:2(10Z,13Z)); PA(18:1(12Z)-O(9S,10R)/20:0); PA(18:1(12Z)-O(9S,10R)/20:1(11Z)); PA(18:1(12Z)-O(9S,10R)/20:2(11Z,14Z)); PA(18:1(12Z)-O(9S,10R)/20:3(5Z,8Z,11Z)); PA(18:1(12Z)-O(9S,10R)/20:3(8Z,11Z,14Z)); PA(18:1(12Z)-O(9S,10R)/20:4(5Z,8Z,11Z,14Z)); PA(18:1(12Z)-O(9S,10R)/20:4(8Z,11Z,14Z,17Z)); PA(18:1(12Z)-O(9S,10R)/20:5(5Z,8Z,11Z,14Z,17Z)); PA(18:1(12Z)-O(9S,10R)/21:0); PA(18:1(12Z)-O(9S,10R)/22:0); PA(18:1(12Z)-O(9S,10R)/22:1(13Z)); PA(18:1(12Z)-O(9S,10R)/22:2(13Z,16Z)); PA(18:1(12Z)-O(9S,10R)/22:4(7Z,10Z,13Z,16Z)); PA(18:1(12Z)-O(9S,10R)/22:5(4Z,7Z,10Z,13Z,16Z)); PA(18:1(12Z)-O(9S,10R)/22:5(7Z,10Z,13Z,16Z,19Z)); PA(18:1(12Z)-O(9S,10R)/22:6(4Z,7Z,10Z,13Z,16Z,19Z)); PA(18:1(12Z)-O(9S,10R)/24:0); PA(18:1(12Z)-O(9S,10R)/24:1(15Z)); PA(18:1(12Z)-O(9S,10R)/2:0); PA(18:1(12Z)-O(9S,10R)/8:0); PA(18:1(12Z)-O(9S,10R)/a-13:0); PA(18:1(12Z)-O(9S,10R)/a-15:0); PA(18:1(12Z)-O(9S,10R)/a-17:0); PA(18:1(12Z)-O(9S,10R)/a-21:0); PA(18:1(12Z)-O(9S,10R)/a-25:0); PA(18:1(12Z)-O(9S,10R)/i-12:0); PA(18:1(12Z)-O(9S,10R)/i-13:0); PA(18:1(12Z)-O(9S,10R)/i-14:0); PA(18:1(12Z)-O(9S,10R)/i-15:0); PA(18:1(12Z)-O(9S,10R)/i-16:0); PA(18:1(12Z)-O(9S,10R)/i-17:0); PA(18:1(12Z)-O(9S,10R)/i-18:0); PA(18:1(12Z)-O(9S,10R)/i-19:0); PA(18:1(12Z)-O(9S,10R)/i-20:0); PA(18:1(12Z)-O(9S,10R)/i-21:0); PA(18:1(12Z)-O(9S,10R)/i-22:0); PA(18:1(12Z)-O(9S,10R)/i-24:0); PA(18:1(12Z)-O(9S,10R)/P-16:0); PA(18:1(9Z)-O(12,13)/10:0); PA(18:1(9Z)-O(12,13)/12:0); PA(18:1(9Z)-O(12,13)/13:0); PA(18:1(9Z)-O(12,13)/14:0); PA(18:1(9Z)-O(12,13)/14:1(9Z)); PA(18:1(9Z)-O(12,13)/15:0); PA(18:1(9Z)-O(12,13)/16:0); PA(18:1(9Z)-O(12,13)/16:1(9Z)); PA(18:1(9Z)-O(12,13)/17:0); PA(18:1(9Z)-O(12,13)/18:0); PA(18:1(9Z)-O(12,13)/18:1(11Z)); PA(18:1(9Z)-O(12,13)/18:1(9Z)); PA(18:1(9Z)-O(12,13)/18:2(9Z,11Z)); PA(18:1(9Z)-O(12,13)/18:2(9Z,12Z)); PA(18:1(9Z)-O(12,13)/18:3(6Z,9Z,12Z)); PA(18:1(9Z)-O(12,13)/18:3(9Z,12Z,15Z)); PA(18:1(9Z)-O(12,13)/18:4(6Z,9Z,12Z,15Z)); PA(18:1(9Z)-O(12,13)/19:0); PA(18:1(9Z)-O(12,13)/19:2(10Z,13Z)); PA(18:1(9Z)-O(12,13)/20:0); PA(18:1(9Z)-O(12,13)/20:1(11Z)); PA(18:1(9Z)-O(12,13)/20:2(11Z,14Z)); PA(18:1(9Z)-O(12,13)/20:3(5Z,8Z,11Z)); PA(18:1(9Z)-O(12,13)/20:3(8Z,11Z,14Z)); PA(18:1(9Z)-O(12,13)/20:4(5Z,8Z,11Z,14Z)); PA(18:1(9Z)-O(12,13)/20:4(8Z,11Z,14Z,17Z)); PA(18:1(9Z)-O(12,13)/20:5(5Z,8Z,11Z,14Z,17Z)); PA(18:1(9Z)-O(12,13)/21:0); PA(18:1(9Z)-O(12,13)/22:0); PA(18:1(9Z)-O(12,13)/22:1(13Z)); PA(18:1(9Z)-O(12,13)/22:2(13Z,16Z)); PA(18:1(9Z)-O(12,13)/22:4(7Z,10Z,13Z,16Z)); PA(18:1(9Z)-O(12,13)/22:5(4Z,7Z,10Z,13Z,16Z)); PA(18:1(9Z)-O(12,13)/22:5(7Z,10Z,13Z,16Z,19Z)); PA(18:1(9Z)-O(12,13)/22:6(4Z,7Z,10Z,13Z,16Z,19Z)); PA(18:1(9Z)-O(12,13)/24:0); PA(18:1(9Z)-O(12,13)/24:1(15Z)); PA(18:1(9Z)-O(12,13)/2:0); PA(18:1(9Z)-O(12,13)/8:0); PA(18:1(9Z)-O(12,13)/a-13:0); PA(18:1(9Z)-O(12,13)/a-15:0); PA(18:1(9Z)-O(12,13)/a-17:0); PA(18:1(9Z)-O(12,13)/a-21:0); PA(18:1(9Z)-O(12,13)/a-25:0); PA(18:1(9Z)-O(12,13)/i-12:0); PA(18:1(9Z)-O(12,13)/i-13:0); PA(18:1(9Z)-O(12,13)/i-14:0); PA(18:1(9Z)-O(12,13)/i-15:0); PA(18:1(9Z)-O(12,13)/i-16:0); PA(18:1(9Z)-O(12,13)/i-17:0); PA(18:1(9Z)-O(12,13)/i-18:0); PA(18:1(9Z)-O(12,13)/i-19:0); PA(18:1(9Z)-O(12,13)/i-20:0); PA(18:1(9Z)-O(12,13)/i-21:0); PA(18:1(9Z)-O(12,13)/i-22:0); PA(18:1(9Z)-O(12,13)/i-24:0); PA(18:1(9Z)-O(12,13)/P-16:0); PA(18:1(9Z)/14:0); PA(18:1(9Z)/14:1(9Z)); PA(18:1(9Z)/15:0); PA(18:1(9Z)/16:0); PA(18:1(9Z)/16:1(9Z)); PA(18:1(9Z)/18:0); PA(18:1(9Z)/18:1(12Z)-2OH(9,10)); PA(18:1(9Z)/18:1(12Z)-O(9S,10R)); PA(18:1(9Z)/18:1(9Z)-O(12,13)); PA(18:1(9Z)/18:2(10E,12Z)+=O(9)); PA(18:1(9Z)/18:2(9Z,11E)+=O(13)); PA(18:1(9Z)/18:2(9Z,12Z)); PA(18:1(9Z)/18:3(10,12,15)-OH(9)); PA(18:1(9Z)/18:3(6Z,9Z,12Z)); PA(18:1(9Z)/18:3(9,11,15)-OH(13)); PA(18:1(9Z)/18:3(9Z,12Z,15Z)); PA(18:1(9Z)/18:4(6Z,9Z,12Z,15Z)); PA(18:1(9Z)/20:0); PA(18:1(9Z)/20:1(11Z)); PA(18:1(9Z)/20:2(11Z,14Z)); PA(18:1(9Z)/20:3(5Z,11Z,14Z)-O(8,9)); PA(18:1(9Z)/20:3(5Z,8Z,11Z)); PA(18:1(9Z)/20:3(5Z,8Z,11Z)-O(14R,15S)); PA(18:1(9Z)/20:3(5Z,8Z,14Z)-O(11S,12R)); PA(18:1(9Z)/20:3(6,8,11)-OH(5)); PA(18:1(9Z)/20:3(8Z,11Z,14Z)); PA(18:1(9Z)/20:3(8Z,11Z,14Z)-2OH(5,6)); PA(18:1(9Z)/20:3(8Z,11Z,14Z)-O(5,6)); PA(18:1(9Z)/20:4(5E,8Z,12Z,14Z)-OH(11R)); PA(18:1(9Z)/20:4(5Z,7E,11Z,14Z)-OH(9)); PA(18:1(9Z)/20:4(5Z,8Z,10E,14Z)-OH(12S)); PA(18:1(9Z)/20:4(5Z,8Z,11Z,13E)+=O(15)); PA(18:1(9Z)/20:4(5Z,8Z,11Z,13E)-OH(15S)); PA(18:1(9Z)/20:4(5Z,8Z,11Z,14Z)); PA(18:1(9Z)/20:4(5Z,8Z,11Z,14Z)-OH(16R)); PA(18:1(9Z)/20:4(5Z,8Z,11Z,14Z)-OH(17)); PA(18:1(9Z)/20:4(5Z,8Z,11Z,14Z)-OH(18R)); PA(18:1(9Z)/20:4(5Z,8Z,11Z,14Z)-OH(19S)); PA(18:1(9Z)/20:4(5Z,8Z,11Z,14Z)-OH(20)); PA(18:1(9Z)/20:4(6E,8Z,11Z,13E)-2OH(5S,15S)); PA(18:1(9Z)/20:4(6E,8Z,11Z,14Z)+=O(5)); PA(18:1(9Z)/20:4(6E,8Z,11Z,14Z)-OH(5S)); PA(18:1(9Z)/20:4(6Z,8E,10E,14Z)-2OH(5S,12R)); PA(18:1(9Z)/20:4(7E,9E,11Z,13E)-3OH(5S,6R,15S)); PA(18:1(9Z)/20:4(8Z,11Z,14Z,17Z)); PA(18:1(9Z)/20:4(8Z,11Z,14Z,17Z)-2OH(5S,6R)); PA(18:1(9Z)/20:5(5Z,8Z,10E,14Z,17Z)-OH(12)); PA(18:1(9Z)/20:5(5Z,8Z,11Z,14Z,16E)-OH(18)); PA(18:1(9Z)/20:5(5Z,8Z,11Z,14Z,16E)-OH(18R)); PA(18:1(9Z)/20:5(5Z,8Z,11Z,14Z,17Z)); PA(18:1(9Z)/20:5(6E,8Z,11Z,14Z,17Z)-OH(5)); PA(18:1(9Z)/20:5(7Z,9Z,11E,13E,17Z)-3OH(5,6,15)); PA(18:1(9Z)/22:0); PA(18:1(9Z)/22:1(13Z)); PA(18:1(9Z)/22:2(13Z,16Z)); PA(18:1(9Z)/22:4(7Z,10Z,13Z,16Z)); PA(18:1(9Z)/22:5(4Z,7Z,10Z,13Z,16Z)); PA(18:1(9Z)/22:5(4Z,7Z,10Z,13Z,19Z)-O(16,17)); PA(18:1(9Z)/22:5(7Z,10Z,13Z,16Z,19Z)); PA(18:1(9Z)/22:6(4Z,7Z,10Z,12E,16Z,19Z)-OH(14)); PA(18:1(9Z)/22:6(4Z,7Z,10Z,13E,15E,19Z)-OH(17)); PA(18:1(9Z)/22:6(4Z,7Z,10Z,13Z,16Z,19Z)); PA(18:1(9Z)/22:6(4Z,7Z,11E,13Z,15E,19Z)-2OH(10S,17)); PA(18:1(9Z)/22:6(4Z,8Z,10Z,13Z,16Z,19Z)-OH(7)); PA(18:1(9Z)/22:6(5Z,7Z,10Z,13Z,16Z,19Z)-OH(4)); PA(18:1(9Z)/22:6(5Z,8E,10Z,13Z,15E,19Z)-2OH(7S, 17S)); PA(18:1(9Z)/24:0); PA(18:1(9Z)/24:1(15Z)); PA(18:1(9Z)/5-iso PGF2VI); PA(18:1(9Z)/6 keto-PGF1alpha); PA(18:1(9Z)/LTE4); PA(18:1(9Z)/PGD1); PA(18:1(9Z)/PGD2); PA(18:1(9Z)/PGE1); PA(18:1(9Z)/PGE2); PA(18:1(9Z)/PGF1alpha); PA(18:1(9Z)/PGF2alpha); PA(18:1(9Z)/PGJ2); PA(18:1(9Z)/TXB2); PA(18:2(10E,12Z)+=O(9)/10:0); PA(18:2(10E,12Z)+=O(9)/12:0); PA(18:2(10E,12Z)+=O(9)/13:0); PA(18:2(10E,12Z)+=O(9)/14:0); PA(18:2(10E,12Z)+=O(9)/14:1(9Z)); PA(18:2(10E,12Z)+=O(9)/15:0); PA(18:2(10E,12Z)+=O(9)/16:0); PA(18:2(10E,12Z)+=O(9)/16:1(9Z)); PA(18:2(10E,12Z)+=O(9)/17:0); PA(18:2(10E,12Z)+=O(9)/18:0); PA(18:2(10E,12Z)+=O(9)/18:1(11Z)); PA(18:2(10E,12Z)+=O(9)/18:1(9Z)); PA(18:2(10E,12Z)+=O(9)/18:2(9Z,11Z)); PA(18:2(10E,12Z)+=O(9)/18:2(9Z,12Z)); PA(18:2(10E,12Z)+=O(9)/18:3(6Z,9Z,12Z)); PA(18:2(10E,12Z)+=O(9)/18:3(9Z,12Z,15Z)); PA(18:2(10E,12Z)+=O(9)/18:4(6Z,9Z,12Z,15Z)); PA(18:2(10E,12Z)+=O(9)/19:0); PA(18:2(10E,12Z)+=O(9)/19:2(10Z,13Z)); PA(18:2(10E,12Z)+=O(9)/20:0); PA(18:2(10E,12Z)+=O(9)/20:1(11Z)); PA(18:2(10E,12Z)+=O(9)/20:2(11Z,14Z)); PA(18:2(10E,12Z)+=O(9)/20:3(5Z,8Z,11Z)); PA(18:2(10E,12Z)+=O(9)/20:3(8Z,11Z,14Z)); PA(18:2(10E,12Z)+=O(9)/20:4(5Z,8Z,11Z,14Z)); PA(18:2(10E,12Z)+=O(9)/20:4(8Z,11Z,14Z,17Z)); PA(18:2(10E,12Z)+=O(9)/20:5(5Z,8Z,11Z,14Z,17Z)); PA(18:2(10E,12Z)+=O(9)/21:0); PA(18:2(10E,12Z)+=O(9)/22:0); PA(18:2(10E,12Z)+=O(9)/22:1(13Z)); PA(18:2(10E,12Z)+=O(9)/22:2(13Z,16Z)); PA(18:2(10E,12Z)+=O(9)/22:4(7Z,10Z,13Z,16Z)); PA(18:2(10E,12Z)+=O(9)/22:5(4Z,7Z,10Z,13Z,16Z)); PA(18:2(10E,12Z)+=O(9)/22:5(7Z,10Z,13Z,16Z,19Z)); PA(18:2(10E,12Z)+=O(9)/22:6(4Z,7Z,10Z,13Z,16Z,19Z)); PA(18:2(10E,12Z)+=O(9)/24:0); PA(18:2(10E,12Z)+=O(9)/24:1(15Z)); PA(18:2(10E,12Z)+=O(9)/2:0); PA(18:2(10E,12Z)+=O(9)/8:0); PA(18:2(10E,12Z)+=O(9)/a-13:0); PA(18:2(10E,12Z)+=O(9)/a-15:0); PA(18:2(10E,12Z)+=O(9)/a-17:0); PA(18:2(10E,12Z)+=O(9)/a-21:0); PA(18:2(10E,12Z)+=O(9)/a-25:0); PA(18:2(10E,12Z)+=O(9)/i-12:0); PA(18:2(10E,12Z)+=O(9)/i-13:0); PA(18:2(10E,12Z)+=O(9)/i-14:0); PA(18:2(10E,12Z)+=O(9)/i-15:0); PA(18:2(10E,12Z)+=O(9)/i-16:0); PA(18:2(10E,12Z)+=O(9)/i-17:0); PA(18:2(10E,12Z)+=O(9)/i-18:0); PA(18:2(10E,12Z)+=O(9)/i-19:0); PA(18:2(10E,12Z)+=O(9)/i-20:0); PA(18:2(10E,12Z)+=O(9)/i-21:0); PA(18:2(10E,12Z)+=O(9)/i-22:0); PA(18:2(10E,12Z)+=O(9)/i-24:0); PA(18:2(10E,12Z)+=O(9)/P-16:0); PA(18:2(9Z,11E)+=O(13)/10:0); PA(18:2(9Z,11E)+=O(13)/12:0); PA(18:2(9Z,11E)+=O(13)/13:0); PA(18:2(9Z,11E)+=O(13)/14:0); PA(18:2(9Z,11E)+=O(13)/14:1(9Z)); PA(18:2(9Z,11E)+=O(13)/15:0); PA(18:2(9Z,11E)+=O(13)/16:0); PA(18:2(9Z,11E)+=O(13)/16:1(9Z)); PA(18:2(9Z,11E)+=O(13)/17:0); PA(18:2(9Z,11E)+=O(13)/18:0); PA(18:2(9Z,11E)+=O(13)/18:1(11Z)); PA(18:2(9Z,11E)+=O(13)/18:1(9Z)); PA(18:2(9Z,11E)+=O(13)/18:2(9Z,11Z)); PA(18:2(9Z,11E)+=O(13)/18:2(9Z,12Z)); PA(18:2(9Z,11E)+=O(13)/18:3(6Z,9Z,12Z)); PA(18:2(9Z,11E)+=O(13)/18:3(9Z,12Z,15Z)); PA(18:2(9Z,11E)+=O(13)/18:4(6Z,9Z,12Z,15Z)); PA(18:2(9Z,11E)+=O(13)/19:0); PA(18:2(9Z,11E)+=O(13)/19:2(10Z,13Z)); PA(18:2(9Z,11E)+=O(13)/20:0); PA(18:2(9Z,11E)+=O(13)/20:1(11Z)); PA(18:2(9Z,11E)+=O(13)/20:2(11Z,14Z)); PA(18:2(9Z,11E)+=O(13)/20:3(5Z,8Z,11Z)); PA(18:2(9Z,11E)+=O(13)/20:3(8Z,11Z,14Z)); PA(18:2(9Z,11E)+=O(13)/20:4(5Z,8Z,11Z,14Z)); PA(18:2(9Z,11E)+=O(13)/20:4(8Z,11Z,14Z,17Z)); PA(18:2(9Z,11E)+=O(13)/20:5(5Z,8Z,11Z,14Z,17Z)); PA(18:2(9Z,11E)+=O(13)/21:0); PA(18:2(9Z,11E)+=O(13)/22:0); PA(18:2(9Z,11E)+=O(13)/22:1(13Z)); PA(18:2(9Z,11E)+=O(13)/22:2(13Z,16Z)); PA(18:2(9Z,11E)+=O(13)/22:4(7Z,10Z,13Z,16Z)); PA(18:2(9Z,11E)+=O(13)/22:5(4Z,7Z,10Z,13Z,16Z)); PA(18:2(9Z,11E)+=O(13)/22:5(7Z,10Z,13Z,16Z,19Z)); PA(18:2(9Z,11E)+=O(13)/22:6(4Z,7Z,10Z,13Z,16Z,19Z)); PA(18:2(9Z,11E)+=O(13)/24:0); PA(18:2(9Z,11E)+=O(13)/24:1(15Z)); PA(18:2(9Z,11E)+=O(13)/2:0); PA(18:2(9Z,11E)+=O(13)/8:0); PA(18:2(9Z,11E)+=O(13)/a-13:0); PA(18:2(9Z,11E)+=O(13)/a-15:0); PA(18:2(9Z,11E)+=O(13)/a-17:0); PA(18:2(9Z,11E)+=O(13)/a-21:0); PA(18:2(9Z,11E)+=O(13)/a-25:0); PA(18:2(9Z,11E)+=O(13)/i-12:0); PA(18:2(9Z,11E)+=O(13)/i-13:0); PA(18:2(9Z,11E)+=O(13)/i-14:0); PA(18:2(9Z,11E)+=O(13)/i-15:0); PA(18:2(9Z,11E)+=O(13)/i-16:0); PA(18:2(9Z,11E)+=O(13)/i-17:0); PA(18:2(9Z,11E)+=O(13)/i-18:0); PA(18:2(9Z,11E)+=O(13)/i-19:0); PA(18:2(9Z,11E)+=O(13)/i-20:0); PA(18:2(9Z,11E)+=O(13)/i-21:0); PA(18:2(9Z,11E)+=O(13)/i-22:0); PA(18:2(9Z,11E)+=O(13)/i-24:0); PA(18:2(9Z,11E)+=O(13)/P-16:0); PA(18:2(9Z,11Z)/18:1(12Z)-2OH(9,10)); PA(18:2(9Z,11Z)/18:1(12Z)-O(9S,10R)); PA(18:2(9Z,11Z)/18:1(9Z)-O(12,13)); PA(18:2(9Z,11Z)/18:2(10E,12Z)+=O(9)); PA(18:2(9Z,11Z)/18:2(9Z,11E)+=O(13)); PA(18:2(9Z,11Z)/18:3(10,12,15)-OH(9)); PA(18:2(9Z,11Z)/18:3(9,11,15)-OH(13)); PA(18:2(9Z,11Z)/20:3(5Z,11Z,14Z)-O(8,9)); PA(18:2(9Z,11Z)/20:3(5Z,8Z,11Z)-O(14R,15S)); PA(18:2(9Z,11Z)/20:3(5Z,8Z,14Z)-O(11S,12R)); PA(18:2(9Z,11Z)/20:3(6,8,11)-OH(5)); PA(18:2(9Z,11Z)/20:3(8Z,11Z,14Z)-2OH(5,6)); PA(18:2(9Z,11Z)/20:3(8Z,11Z,14Z)-O(5,6)); PA(18:2(9Z,11Z)/20:4(5E,8Z,12Z,14Z)-OH(11R)); PA(18:2(9Z,11Z)/20:4(5Z,7E,11Z,14Z)-OH(9)); PA(18:2(9Z,11Z)/20:4(5Z,8Z,10E,14Z)-OH(12S)); PA(18:2(9Z,11Z)/20:4(5Z,8Z,11Z,13E)+=O(15)); PA(18:2(9Z,11Z)/20:4(5Z,8Z,11Z,13E)-OH(15S)); PA(18:2(9Z,11Z)/20:4(5Z,8Z,11Z,14Z)-OH(16R)); PA(18:2(9Z,11Z)/20:4(5Z,8Z,11Z,14Z)-OH(17)); PA(18:2(9Z,11Z)/20:4(5Z,8Z,11Z,14Z)-OH(18R)); PA(18:2(9Z,11Z)/20:4(5Z,8Z,11Z,14Z)-OH(19S)); PA(18:2(9Z,11Z)/20:4(5Z,8Z,11Z,14Z)-OH(20)); PA(18:2(9Z,11Z)/20:4(6E,8Z,11Z,13E)-2OH(5S,15S)); PA(18:2(9Z,11Z)/20:4(6E,8Z,11Z,14Z)+=O(5)); PA(18:2(9Z,11Z)/20:4(6E,8Z,11Z,14Z)-OH(5S)); PA(18:2(9Z,11Z)/20:4(6Z,8E,10E,14Z)-2OH(5S,12R)); PA(18:2(9Z,11Z)/20:4(7E,9E,11Z,13E)-3OH(5S,6R,15S)); PA(18:2(9Z,11Z)/20:4(8Z,11Z,14Z,17Z)-2OH(5S,6R)); PA(18:2(9Z,11Z)/20:5(5Z,8Z,10E,14Z,17Z)-OH(12)); PA(18:2(9Z,11Z)/20:5(5Z,8Z,11Z,14Z,16E)-OH(18)); PA(18:2(9Z,11Z)/20:5(5Z,8Z,11Z,14Z,16E)-OH(18R)); PA(18:2(9Z,11Z)/20:5(6E,8Z,11Z,14Z,17Z)-OH(5)); PA(18:2(9Z,11Z)/20:5(7Z,9Z,11E,13E,17Z)-3OH(5,6,15)); PA(18:2(9Z,11Z)/22:5(4Z,7Z,10Z,13Z,19Z)-O(16,17)); PA(18:2(9Z,11Z)/22:6(4Z,7Z,10Z,12E,16Z,19Z)-OH(14)); PA(18:2(9Z,11Z)/22:6(4Z,7Z,10Z,13E,15E,19Z)-OH(17)); PA(18:2(9Z,11Z)/22:6(4Z,7Z,11E,13Z,15E,19Z)-2OH(10S,17)); PA(18:2(9Z,11Z)/22:6(4Z,8Z,10Z,13Z,16Z,19Z)-OH(7)); PA(18:2(9Z,11Z)/22:6(5Z,7Z,10Z,13Z,16Z,19Z)-OH(4)); PA(18:2(9Z,11Z)/22:6(5Z,8E,10Z,13Z,15E,19Z)-2OH(7S, 17S)); PA(18:2(9Z,11Z)/5-iso PGF2VI); PA(18:2(9Z,11Z)/6 keto-PGF1alpha); PA(18:2(9Z,11Z)/LTE4); PA(18:2(9Z,11Z)/PGD1); PA(18:2(9Z,11Z)/PGD2); PA(18:2(9Z,11Z)/PGE1); PA(18:2(9Z,11Z)/PGE2); PA(18:2(9Z,11Z)/PGF1alpha); PA(18:2(9Z,11Z)/PGF2alpha); PA(18:2(9Z,11Z)/PGJ2); PA(18:2(9Z,11Z)/TXB2); PA(18:2(9Z,12Z)/14:0); PA(18:2(9Z,12Z)/14:1(9Z)); PA(18:2(9Z,12Z)/15:0); PA(18:2(9Z,12Z)/16:0); PA(18:2(9Z,12Z)/16:1(9Z)); PA(18:2(9Z,12Z)/18:0); PA(18:2(9Z,12Z)/18:1(11Z)); PA(18:2(9Z,12Z)/18:1(12Z)-2OH(9,10)); PA(18:2(9Z,12Z)/18:1(12Z)-O(9S,10R)); PA(18:2(9Z,12Z)/18:1(9Z)); PA(18:2(9Z,12Z)/18:1(9Z)-O(12,13)); PA(18:2(9Z,12Z)/18:2(10E,12Z)+=O(9)); PA(18:2(9Z,12Z)/18:2(9Z,11E)+=O(13)); PA(18:2(9Z,12Z)/18:2(9Z,12Z)); PA(18:2(9Z,12Z)/18:3(10,12,15)-OH(9)); PA(18:2(9Z,12Z)/18:3(6Z,9Z,12Z)); PA(18:2(9Z,12Z)/18:3(9,11,15)-OH(13)); PA(18:2(9Z,12Z)/18:3(9Z,12Z,15Z)); PA(18:2(9Z,12Z)/18:4(6Z,9Z,12Z,15Z)); PA(18:2(9Z,12Z)/20:0); PA(18:2(9Z,12Z)/20:1(11Z)); PA(18:2(9Z,12Z)/20:2(11Z,14Z)); PA(18:2(9Z,12Z)/20:3(5Z,11Z,14Z)-O(8,9)); PA(18:2(9Z,12Z)/20:3(5Z,8Z,11Z)); PA(18:2(9Z,12Z)/20:3(5Z,8Z,11Z)-O(14R,15S)); PA(18:2(9Z,12Z)/20:3(5Z,8Z,14Z)-O(11S,12R)); PA(18:2(9Z,12Z)/20:3(6,8,11)-OH(5)); PA(18:2(9Z,12Z)/20:3(8Z,11Z,14Z)); PA(18:2(9Z,12Z)/20:3(8Z,11Z,14Z)-2OH(5,6)); PA(18:2(9Z,12Z)/20:3(8Z,11Z,14Z)-O(5,6)); PA(18:2(9Z,12Z)/20:4(5E,8Z,12Z,14Z)-OH(11R)); PA(18:2(9Z,12Z)/20:4(5Z,7E,11Z,14Z)-OH(9)); PA(18:2(9Z,12Z)/20:4(5Z,8Z,10E,14Z)-OH(12S)); PA(18:2(9Z,12Z)/20:4(5Z,8Z,11Z,13E)+=O(15)); PA(18:2(9Z,12Z)/20:4(5Z,8Z,11Z,13E)-OH(15S)); PA(18:2(9Z,12Z)/20:4(5Z,8Z,11Z,14Z)); PA(18:2(9Z,12Z)/20:4(5Z,8Z,11Z,14Z)-OH(16R)); PA(18:2(9Z,12Z)/20:4(5Z,8Z,11Z,14Z)-OH(17)); PA(18:2(9Z,12Z)/20:4(5Z,8Z,11Z,14Z)-OH(18R)); PA(18:2(9Z,12Z)/20:4(5Z,8Z,11Z,14Z)-OH(19S)); PA(18:2(9Z,12Z)/20:4(5Z,8Z,11Z,14Z)-OH(20)); PA(18:2(9Z,12Z)/20:4(6E,8Z,11Z,13E)-2OH(5S,15S)); PA(18:2(9Z,12Z)/20:4(6E,8Z,11Z,14Z)+=O(5)); PA(18:2(9Z,12Z)/20:4(6E,8Z,11Z,14Z)-OH(5S)); PA(18:2(9Z,12Z)/20:4(6Z,8E,10E,14Z)-2OH(5S,12R)); PA(18:2(9Z,12Z)/20:4(7E,9E,11Z,13E)-3OH(5S,6R,15S)); PA(18:2(9Z,12Z)/20:4(8Z,11Z,14Z,17Z)); PA(18:2(9Z,12Z)/20:4(8Z,11Z,14Z,17Z)-2OH(5S,6R)); PA(18:2(9Z,12Z)/20:5(5Z,8Z,10E,14Z,17Z)-OH(12)); PA(18:2(9Z,12Z)/20:5(5Z,8Z,11Z,14Z,16E)-OH(18)); PA(18:2(9Z,12Z)/20:5(5Z,8Z,11Z,14Z,16E)-OH(18R)); PA(18:2(9Z,12Z)/20:5(5Z,8Z,11Z,14Z,17Z)); PA(18:2(9Z,12Z)/20:5(6E,8Z,11Z,14Z,17Z)-OH(5)); PA(18:2(9Z,12Z)/20:5(7Z,9Z,11E,13E,17Z)-3OH(5,6,15)); PA(18:2(9Z,12Z)/22:0); PA(18:2(9Z,12Z)/22:1(13Z)); PA(18:2(9Z,12Z)/22:2(13Z,16Z)); PA(18:2(9Z,12Z)/22:4(7Z,10Z,13Z,16Z)); PA(18:2(9Z,12Z)/22:5(4Z,7Z,10Z,13Z,16Z)); PA(18:2(9Z,12Z)/22:5(4Z,7Z,10Z,13Z,19Z)-O(16,17)); PA(18:2(9Z,12Z)/22:5(7Z,10Z,13Z,16Z,19Z)); PA(18:2(9Z,12Z)/22:6(4Z,7Z,10Z,12E,16Z,19Z)-OH(14)); PA(18:2(9Z,12Z)/22:6(4Z,7Z,10Z,13E,15E,19Z)-OH(17)); PA(18:2(9Z,12Z)/22:6(4Z,7Z,10Z,13Z,16Z,19Z)); PA(18:2(9Z,12Z)/22:6(4Z,7Z,11E,13Z,15E,19Z)-2OH(10S,17)); PA(18:2(9Z,12Z)/22:6(4Z,8Z,10Z,13Z,16Z,19Z)-OH(7)); PA(18:2(9Z,12Z)/22:6(5Z,7Z,10Z,13Z,16Z,19Z)-OH(4)); PA(18:2(9Z,12Z)/22:6(5Z,8E,10Z,13Z,15E,19Z)-2OH(7S, 17S)); PA(18:2(9Z,12Z)/24:0); PA(18:2(9Z,12Z)/24:1(15Z)); PA(18:2(9Z,12Z)/5-iso PGF2VI); PA(18:2(9Z,12Z)/6 keto-PGF1alpha); PA(18:2(9Z,12Z)/LTE4); PA(18:2(9Z,12Z)/PGD1); PA(18:2(9Z,12Z)/PGD2); PA(18:2(9Z,12Z)/PGE1); PA(18:2(9Z,12Z)/PGE2); PA(18:2(9Z,12Z)/PGF1alpha); PA(18:2(9Z,12Z)/PGF2alpha); PA(18:2(9Z,12Z)/PGJ2); PA(18:2(9Z,12Z)/TXB2); PA(18:3(10,12,15)-OH(9)/10:0); PA(18:3(10,12,15)-OH(9)/12:0); PA(18:3(10,12,15)-OH(9)/13:0); PA(18:3(10,12,15)-OH(9)/14:0); PA(18:3(10,12,15)-OH(9)/14:1(9Z)); PA(18:3(10,12,15)-OH(9)/15:0); PA(18:3(10,12,15)-OH(9)/16:0); PA(18:3(10,12,15)-OH(9)/16:1(9Z)); PA(18:3(10,12,15)-OH(9)/17:0); PA(18:3(10,12,15)-OH(9)/18:0); PA(18:3(10,12,15)-OH(9)/18:1(11Z)); PA(18:3(10,12,15)-OH(9)/18:1(9Z)); PA(18:3(10,12,15)-OH(9)/18:2(9Z,11Z)); PA(18:3(10,12,15)-OH(9)/18:2(9Z,12Z)); PA(18:3(10,12,15)-OH(9)/18:3(6Z,9Z,12Z)); PA(18:3(10,12,15)-OH(9)/18:3(9Z,12Z,15Z)); PA(18:3(10,12,15)-OH(9)/18:4(6Z,9Z,12Z,15Z)); PA(18:3(10,12,15)-OH(9)/19:0); PA(18:3(10,12,15)-OH(9)/19:2(10Z,13Z)); PA(18:3(10,12,15)-OH(9)/20:0); PA(18:3(10,12,15)-OH(9)/20:1(11Z)); PA(18:3(10,12,15)-OH(9)/20:2(11Z,14Z)); PA(18:3(10,12,15)-OH(9)/20:3(5Z,8Z,11Z)); PA(18:3(10,12,15)-OH(9)/20:3(8Z,11Z,14Z)); PA(18:3(10,12,15)-OH(9)/20:4(5Z,8Z,11Z,14Z)); PA(18:3(10,12,15)-OH(9)/20:4(8Z,11Z,14Z,17Z)); PA(18:3(10,12,15)-OH(9)/20:5(5Z,8Z,11Z,14Z,17Z)); PA(18:3(10,12,15)-OH(9)/21:0); PA(18:3(10,12,15)-OH(9)/22:0); PA(18:3(10,12,15)-OH(9)/22:1(13Z)); PA(18:3(10,12,15)-OH(9)/22:2(13Z,16Z)); PA(18:3(10,12,15)-OH(9)/22:4(7Z,10Z,13Z,16Z)); PA(18:3(10,12,15)-OH(9)/22:5(4Z,7Z,10Z,13Z,16Z)); PA(18:3(10,12,15)-OH(9)/22:5(7Z,10Z,13Z,16Z,19Z)); PA(18:3(10,12,15)-OH(9)/22:6(4Z,7Z,10Z,13Z,16Z,19Z)); PA(18:3(10,12,15)-OH(9)/24:0); PA(18:3(10,12,15)-OH(9)/24:1(15Z)); PA(18:3(10,12,15)-OH(9)/2:0); PA(18:3(10,12,15)-OH(9)/8:0); PA(18:3(10,12,15)-OH(9)/a-13:0); PA(18:3(10,12,15)-OH(9)/a-15:0); PA(18:3(10,12,15)-OH(9)/a-17:0); PA(18:3(10,12,15)-OH(9)/a-21:0); PA(18:3(10,12,15)-OH(9)/a-25:0); PA(18:3(10,12,15)-OH(9)/i-12:0); PA(18:3(10,12,15)-OH(9)/i-13:0); PA(18:3(10,12,15)-OH(9)/i-14:0); PA(18:3(10,12,15)-OH(9)/i-15:0); PA(18:3(10,12,15)-OH(9)/i-16:0); PA(18:3(10,12,15)-OH(9)/i-17:0); PA(18:3(10,12,15)-OH(9)/i-18:0); PA(18:3(10,12,15)-OH(9)/i-19:0); PA(18:3(10,12,15)-OH(9)/i-20:0); PA(18:3(10,12,15)-OH(9)/i-21:0); PA(18:3(10,12,15)-OH(9)/i-22:0); PA(18:3(10,12,15)-OH(9)/i-24:0); PA(18:3(10,12,15)-OH(9)/P-16:0); PA(18:3(6Z,9Z,12Z)/14:0); PA(18:3(6Z,9Z,12Z)/14:1(9Z)); PA(18:3(6Z,9Z,12Z)/15:0); PA(18:3(6Z,9Z,12Z)/16:0); PA(18:3(6Z,9Z,12Z)/16:1(9Z)); PA(18:3(6Z,9Z,12Z)/18:0); PA(18:3(6Z,9Z,12Z)/18:1(11Z)); PA(18:3(6Z,9Z,12Z)/18:1(12Z)-2OH(9,10)); PA(18:3(6Z,9Z,12Z)/18:1(12Z)-O(9S,10R)); PA(18:3(6Z,9Z,12Z)/18:1(9Z)); PA(18:3(6Z,9Z,12Z)/18:1(9Z)-O(12,13)); PA(18:3(6Z,9Z,12Z)/18:2(10E,12Z)+=O(9)); PA(18:3(6Z,9Z,12Z)/18:2(9Z,11E)+=O(13)); PA(18:3(6Z,9Z,12Z)/18:2(9Z,12Z)); PA(18:3(6Z,9Z,12Z)/18:3(10,12,15)-OH(9)); PA(18:3(6Z,9Z,12Z)/18:3(6Z,9Z,12Z)); PA(18:3(6Z,9Z,12Z)/18:3(9Z,12Z,15Z)); PA(18:3(6Z,9Z,12Z)/18:4(6Z,9Z,12Z,15Z)); PA(18:3(6Z,9Z,12Z)/20:0); PA(18:3(6Z,9Z,12Z)/20:1(11Z)); PA(18:3(6Z,9Z,12Z)/20:2(11Z,14Z)); PA(18:3(6Z,9Z,12Z)/20:3(5Z,11Z,14Z)-O(8,9)); PA(18:3(6Z,9Z,12Z)/20:3(5Z,8Z,11Z)); PA(18:3(6Z,9Z,12Z)/20:3(5Z,8Z,11Z)-O(14R,15S)); PA(18:3(6Z,9Z,12Z)/20:3(5Z,8Z,14Z)-O(11S,12R)); PA(18:3(6Z,9Z,12Z)/20:3(6,8,11)-OH(5)); PA(18:3(6Z,9Z,12Z)/20:3(8Z,11Z,14Z)); PA(18:3(6Z,9Z,12Z)/20:3(8Z,11Z,14Z)-2OH(5,6)); PA(18:3(6Z,9Z,12Z)/20:3(8Z,11Z,14Z)-O(5,6)); PA(18:3(6Z,9Z,12Z)/20:4(5E,8Z,12Z,14Z)-OH(11R)); PA(18:3(6Z,9Z,12Z)/20:4(5Z,7E,11Z,14Z)-OH(9)); PA(18:3(6Z,9Z,12Z)/20:4(5Z,8Z,10E,14Z)-OH(12S)); PA(18:3(6Z,9Z,12Z)/20:4(5Z,8Z,11Z,13E)+=O(15)); PA(18:3(6Z,9Z,12Z)/20:4(5Z,8Z,11Z,13E)-OH(15S)); PA(18:3(6Z,9Z,12Z)/20:4(5Z,8Z,11Z,14Z)); PA(18:3(6Z,9Z,12Z)/20:4(5Z,8Z,11Z,14Z)-OH(16R)); PA(18:3(6Z,9Z,12Z)/20:4(5Z,8Z,11Z,14Z)-OH(17)); PA(18:3(6Z,9Z,12Z)/20:4(5Z,8Z,11Z,14Z)-OH(18R))

Protein: Probable phospholipid-transporting ATPase VA (gene ATP10A, UniProt O60312, HMDBP01169, locus 15q11.2); also called ATPase class V type 10A, Aminophospholipid translocase VA (part 13 of 22)